AGORA2 Acinetobacter baumannii OIFC143, a genome-scale metabolic model of Acinetobacter baumannii OIFC143: subsystems with one or two reactions

- 1-Hydroxy-2-naphthoate + 2 proton + Nicotinamide adenine dinucleotide - reduced + O2 -> 1,2-Naphthalenediol + Carbon dioxide + Water + Nicotinamide adenine dinucleotide in the cytosol. Salicylate hydroxylase (EC 1.14.13.1), encoded by ACIN5143_RS20325 or ACIN5143_RS14380 or ACIN5143_RS09315 or ACIN5143_RS09320.
- proton + Nicotinamide adenine dinucleotide - reduced + O2 + Salicylic acid, o-Hydroxybenzoic acid -> Catechol + Carbon dioxide + Water + Nicotinamide adenine dinucleotide in the cytosol. salicylate,NADH:oxygen oxidoreductase (1-hydroxylating, decarboxylating) (EC 1.14.13.1), encoded by ACIN5143_RS09320 or ACIN5143_RS09315 or ACIN5143_RS14380 or ACIN5143_RS20325.
Subsystem: Polycyclic aromatic hydrocarbon degradation

- 3-hydroxypropanoyl-CoA(4-) <-> Water + acryloyl-CoA(4-) in the cytosol. 3-Hydroxypropionyl-CoA hydro-lyase, encoded by ACIN5143_RS23650 or ACIN5143_RS05535 or ACIN5143_RS09970 or ACIN5143_RS18070 or ACIN5143_RS07175 or ACIN5143_RS22680.
Subsystem: Carbon fixation pathways in prokaryotes

- 4-nitrophenyl phosphate(2-) + Water -> proton + hydrogenphosphate + 4-Hydroxynitrobenzene, p-Nitrophenol in the cytosol. 4-Nitrophenyl phosphate phosphohydrolase (EC 3.1.3.1, 3.1.3.2, 3.1.3.41), encoded by ACIN5143_RS24450.
Subsystem: Aminobenzoate degradation

- (2-Aminoethyl)phosphonate + Pyruvate -> L-alanine + Phosphonoacetaldehyde in the cytosol. 2 aminoethylphosphonate pyruvate transaminase (EC 2.6.1.37), encoded by ACIN5143_RS09940.
Subsystem: Phosphonate and phosphinate metabolism

- dTTP + D-Glucose 1-phosphate + proton -> dTDP-glucose(2-) + Diphosphate in the cytosol. Glucose-1-Phosphate Thymidylyltransferase (EC 2.7.7.24), no gene assigned.
- dTDP-glucose(2-) -> dTDP-4-dehydro-6-deoxy-alpha-D-glucose(2-) + Water in the cytosol. DTDPglucose 4, 6-Dehydratase (EC 4.2.1.46), no gene assigned.
Subsystem: Nucleotide sugar metabolism

- D-Glucose 1-phosphate + proton + UTP <-> Diphosphate + UDPglucose in the cytosol. UTP-Glucose-1-Phosphate Uridylyltransferase (EC 2.7.7.9), encoded by ACIN5143_RS22450.
- UDPglucose <-> UDP-D-galactose(2-) in the cytosol. UDPglucose 4-Epimerase (EC 5.1.3.2), encoded by ACIN5143_RS21735 or ACIN5143_RS22465.
Subsystem: Galactose metabolism

- L-Glutamyl-tRNA(Glu) + proton + Nicotinamide adenine dinucleotide phosphate - reduced -> L-Glutamate 1-semialdehyde + Nicotinamide adenine dinucleotide phosphate + tRNA (Glu) in the cytosol. glutamyl-tRNA reductase (EC 1.2.1.70), encoded by ACIN5143_RS06585.
- ATP + L-glutamate + tRNA (Glu) -> AMP + L-Glutamyl-tRNA(Glu) + Diphosphate in the cytosol. Glutamyl-tRNA synthetase (EC 6.1.1.17), encoded by ACIN5143_RS15145.
Subsystem: tRNA Charging

- Carbon dioxide + Water <-> proton + Bicarbonate in the cytosol. Carboxylic Acid Dissociation (EC 4.2.1.1), encoded by ACIN5143_RS07395 or ACIN5143_RS15050.
Subsystem: Miscellaneous

- Water + Isochorismate -> 2,3-Dihydro-2,3-dihydroxybenzoate + Pyruvate in the cytosol. isochorismatase (EC 3.3.2.1), encoded by ACIN5143_RS14625.
Subsystem: Biosynthesis of siderophore group nonribosomal peptides

- proton + Indolepyruvate <-> Carbon dioxide + indol-3-ylacetaldehyde in the cytosol. Indole-3-pyruvate decarboxylase (EC 4.1.1.43, 4.1.1.74), encoded by ACIN5143_RS18575.
Subsystem: Transport, extracellular

- Water + Phosphonoacetaldehyde -> Acetaldehyde + hydrogenphosphate in the cytosol. phosphonoacetaldehyde hydrolase (EC 3.11.1.1), encoded by ACIN5143_RS09945.
Subsystem: Aminophosphonate metabolism

- Water + Diphosphate -> proton + 2 hydrogenphosphate in the cytosol. Inorganic Diphosphatase (EC 3.6.1.1), encoded by ACIN5143_RS23155.
Subsystem: Oxidative phosphorylation

- D-Glucose 6-phosphate + UDPglucose -> proton + alpha,alpha-Trehalose 6-phosphate + UDP in the cytosol. alpha,alpha-trehalose-phosphate synthase (UDP-forming) (EC 2.4.1.15), encoded by ACIN5143_RS06425.
- Water + alpha,alpha-Trehalose 6-phosphate -> hydrogenphosphate + Trehalose in the cytosol. trehalose-phosphatase (EC 3.1.3.12), encoded by ACIN5143_RS06430.
Subsystem: Starch and sucrose metabolism